Sulfur metabolism in Kocuria rhizophila (strain ATCC 9341 / DSM 348 / NBRC 103217 / DC2201)
Subsystem of Path2Models BMID000000141516, a genome-scale metabolic model of Kocuria rhizophila (strain ATCC 9341 / DSM 348 / NBRC 103217 / DC2201). It holds 13 reactions and 22 genes.
The model assigns no subsystems; reactions are grouped by the KEGG pathway of their KEGG reaction, so a group may be only a fragment of its pathway. Arrows are two-way because the pipeline did not curate directions.

reaction | equation | compartment | EC | gene rule | PMID
MNXR30965_i: O3-acetyl-L-serine:hydrogen-sulfide 2-amino-2-carboxyethyltransferase | acetate + L-cysteine zwitterion <-> O-acetyl-L-serine zwitterion + hydrogen sulfide | intracellular | 2.5.1.47, 2.5.1.49, 2.5.1.65, 4.2.99.8 | KRH_05150 or KRH_05160 or KRH_14640 or KRH_16340 or MetaCyc_GJ8F_525_MONOMER or MetaCyc_GJ8F_526_MONOMER or MetaCyc_GJ8F_527_MONOMER or MetaCyc_GJ8F_1499_MONOMER | -
MNXR4808_i: acetyl-CoA:L-serine O-acetyltransferase | CoA + O-acetyl-L-serine zwitterion <-> acetyl-CoA(4-) + L-serine | intracellular | 2.3.1.30 | KRH_14650 or MetaCyc_GJ8F_1500_MONOMER | -
MNXR32404_i: O4-succinyl-L-homoserine:hydrogen sulfide S-(3-amino-3-carboxypropyl)transferase | O-succinyl-L-homoserinate(1-) + hydrogen sulfide <-> homocysteine zwitterion + succinate(2-) | intracellular | 2.5.1.-, 2.5.1.48, 4.2.99.9 | KRH_18800 or KRH_20930 | -
MNXR56739_i: Hydrogen-sulfide:ferredoxin oxidoreductase | 8 H(+) + 3 reduced ferredoxin + HSO(3)(-) <-> 3 oxidized ferredoxin + 3 H2O + hydrogen sulfide | intracellular | 1.8.7.1 | KRH_05350 | -
MNXR32737_i: hydrogen-sulfide:NADP+ oxidoreductase | 3 H2O + 3 NADP(+) + hydrogen sulfide <-> 3 H(+) + 3 NADPH + HSO(3)(-) | intracellular | 1.8.1.2, 1.8.2.2 | KRH_05350 or MetaCyc_GJ8F_545_MONOMER | -
MNXR4102_i: adenosine 3',5'-bisphosphate,sulfite:oxidized-thioredoxin oxidoreductase (3'-phosphoadenosine-5'-phosphosulfate -forming) | H(+) + thioredoxin disulfide + adenosine 3',5'-bisphosphate + HSO(3)(-) <-> thioredoxin + 3'-phosphoadenosine-5'-phosphosulfate | intracellular | 1.8.4.8 | KRH_05360 or MetaCyc_GJ8F_546_MONOMER | -
MNXR513_i: ATP:adenylylsulfate 3'-phosphotransferase | H(+) + 3'-phosphoadenosine-5'-phosphosulfate + ADP <-> adenosine 5'-phosphosulfate + ATP | intracellular | 2.7.1.25 | MetaCyc_GJ8F_548_MONOMER | -
MNXR4764_i: ATP:sulfate adenylyltransferase | H(+) + ATP + sulfate <-> diphosphate(3-) + adenosine 5'-phosphosulfate | intracellular | 2.7.7.4 | KRH_05370 or KRH_05380 or MetaCyc_GJ8F_547_MONOMER or MetaCyc_GJ8F_548_MONOMER | -
MNXR4859_i: ADP:sulfate adenylyltransferase | H(+) + sulfate + ADP <-> adenosine 5'-phosphosulfate + phosphate | intracellular | 2.7.7.5 | KRH_05370 or KRH_05380 | -
MNXR5457_i: Adenylylsulfate sulfohydrolase | H2O + adenosine 5'-phosphosulfate <-> 2 H(+) + AMP + sulfate | intracellular | 3.6.2.1 | KRH_05370 or KRH_05380 | -
MNXR56720_i: hydrogen-sulfide:acceptor oxidoreductase | 3 H2O + hydrogen sulfide + an oxidized electron acceptor <-> 6 H(+) + AH2 + HSO(3)(-) | intracellular | 1.8.99.1 | KRH_05350 | -
MNXR1326_i: thiosulfate:cyanide sulfurtranserase | H(+) + hydrogen cyanide + trioxidosulfanidosulfate(1-) <-> H(+) + isothiocyanic acid + HSO(3)(-) | intracellular | 2.8.1.1 | MetaCyc_GJ8F_1439_MONOMER | -
MNXR60372_i: alkanesulfonate, reduced-FMN:oxygen oxidoreductase | 2 H(+) + H2O + aldehyde + flavin mononucleotide + HSO(3)(-) <-> FMNH2 + dioxygen + an alkanesulfonate | intracellular | 1.14.14.5 | MetaCyc_GJ8F_158_MONOMER | -

Genes: KRH_05370, KRH_05380, MetaCyc_GJ8F_547_MONOMER, MetaCyc_GJ8F_548_MONOMER, KRH_18800, KRH_20930, KRH_05150, KRH_05160, KRH_14640, KRH_16340, MetaCyc_GJ8F_525_MONOMER, MetaCyc_GJ8F_526_MONOMER, MetaCyc_GJ8F_527_MONOMER, MetaCyc_GJ8F_1499_MONOMER, KRH_14650, MetaCyc_GJ8F_1500_MONOMER, KRH_05350, KRH_05360, MetaCyc_GJ8F_546_MONOMER, MetaCyc_GJ8F_545_MONOMER, MetaCyc_GJ8F_1439_MONOMER, MetaCyc_GJ8F_158_MONOMER